One subsystem of 2585118.3 (emmamglass/ProbioticsAndWomensHealth), a genome-scale metabolic model of Alistipes communis: 5 reactions and 9 genes.
The model file names no subsystems; reactions are grouped by the subsystem or pathway that their identifiers have in BiGG, VMH, KEGG or MetaCyc, so a group may be only a fragment of its pathway.
Identifiers like acou:A5CBH24_14890 are KEGG genes, often of other species, which seem to stand in for this genome's matching genes.

- Carbamate + ATP <-> ADP + Carbamoylphosphate in the cytosol. ATP:carbamate phosphotransferase (EC 2.7.2.2), encoded by haxi:HAALTHF_04080n or acou:A5CBH24_14890 or acou:A5CBH24_14880.
- Hydroxylamine + NADH + 2 H+ -> H2O + NAD + NH3 in the cytosol. Hydroxylamine Reductase (Nadh) (EC 1.7.1.10, 1.7.99.1), encoded by mew:MSWAN_2151 or metk:FVF72_04340.
- Ethylnitronate + O2 + H+ + FMNH2 <-> Nitrite + H2O + FMN + Acetaldehyde in the cytosol. ethylnitronate:oxygen 2-oxidoreductase (nitrite-forming) (EC 1.13.12.16), encoded by bao:BAMF_2926 or acou:A5CBH24_01770.
- 2 H2O + NH3 + 6 Oxidizedferredoxin <-> 7 H+ + Nitrite + 6 Reducedferredoxin in the cytosol. Ammonia:ferredoxin oxidoreductase (EC 1.7.7.1), no gene assigned.
- N2 + 16 H2O + 16 ATP + 8 Reducedferredoxin <-> 16 ADP + 16 Phosphate + 2 NH3 + 6 H+ + 8 Oxidizedferredoxin + H2 in the cytosol. reduced ferredoxin:dinitrogen oxidoreductase (ATP-hydrolysing) (EC 1.18.6.1), encoded by psa:PST_1326 or rto:RTO_03610.

Genes: haxi:HAALTHF_04080n, acou:A5CBH24_14890, acou:A5CBH24_14880, psa:PST_1326, rto:RTO_03610, mew:MSWAN_2151, metk:FVF72_04340, bao:BAMF_2926, acou:A5CBH24_01770

Subsystem: Nitrogen metabolism